One subsystem of Path2Models BMID000000140249, a genome-scale metabolic model of Granulicella mallensis (strain ATCC BAA-1857 / DSM 23137 / MP5ACTX8): 25 reactions and 23 genes.
The model assigns no subsystems; reactions are grouped by the KEGG pathway of their KEGG reaction, so a group may be only a fragment of its pathway. Arrows are two-way because the pipeline did not curate directions.

reaction | equation | compartment | EC | gene rule | PMID
oxalosuccinate carboxy-lyase (2-oxoglutarate-forming) | H(+) + oxalatosuccinate(3-) <=> CO(2) + 2-oxoglutarate | intracellular | 1.1.1.41, 1.1.1.42, 4.1.1.- | AciX8_1286 or AciX8_3687 | -
R00621 | 2 H(+) + 2-oxoglutarate + Thiamine diphosphate <=> CO(2) + 3-Carboxy-1-hydroxypropyl-ThPP | intracellular | 1.2.4.2 | AciX8_1054 or AciX8_4851 or AciX8_4853 | -
R03316 | [Dihydrolipoyllysine-residue succinyltransferase] S-succinyldihydrolipoyllysine + Thiamine diphosphate <=> 3-Carboxy-1-hydroxypropyl-ThPP + Enzyme N6-(lipoyl)lysine | intracellular | 1.2.4.2 | AciX8_1054 or AciX8_4851 or AciX8_4853 | -
R03270 | H(+) + [Dihydrolipoyllysine-residue acetyltransferase] S-acetyldihydrolipoyllysine + Thiamine diphosphate <=> 2-Hydroxyethyl-ThPP + Enzyme N6-(lipoyl)lysine | intracellular | 1.2.4.1 | AciX8_1886 or AciX8_4851 | -
pyruvate:thiamin diphosphate acetaldehydetransferase (decarboxylating) | H(+) + H(+) + pyruvate + Thiamine diphosphate <=> CO(2) + 2-Hydroxyethyl-ThPP | intracellular | 1.2.4.1, 2.2.1.6, 4.1.1.1 | AciX8_1886 or AciX8_1229 or AciX8_1231 or AciX8_2828 or AciX8_3331 or AciX8_4851 | -
GTP:oxaloacetate carboxy-lyase (adding GTP;phosphoenolpyruvate-forming) | H(+) + oxaloacetate + GTP <=> CO(2) + GDP(2-) + phosphoenolpyruvate | intracellular | 4.1.1.32 | AciX8_0596 or AciX8_0464 | -
ITP:oxaloacetate carboxy-lyase (adding ITP; phosphoenolpyruvate-forming) | H(+) + CO(2) + phosphoenolpyruvate + IDP <=> ITP(3-) + oxaloacetate | intracellular | 4.1.1.32, 4.1.1.49 | AciX8_0596 or AciX8_0464 | -
Succinate:CoA ligase (IDP-forming) | H(+) + phosphate + IDP + succinyl-CoA(5-) <=> CoA + succinate(2-) + ITP(3-) | intracellular | 6.2.1.4 | AciX8_0621 or AciX8_0622 | -
Succinate:CoA ligase (ADP-forming) | ADP + phosphate + succinyl-CoA(5-) <=> CoA + succinate(2-) + ATP | intracellular | 6.2.1.4, 6.2.1.5 | AciX8_0621 or AciX8_0622 | -
Succinate:CoA ligase (GDP-forming) | H(+) + CoA + succinate(2-) + GTP <=> GDP(2-) + phosphate + succinyl-CoA(5-) | intracellular | 6.2.1.4 | AciX8_0621 or AciX8_0622 | -
succinyl-CoA:enzyme N6-(dihydrolipoyl)lysine S-succinyltransferase | dihydrolipoylprotein + succinyl-CoA(5-) <=> CoA + [Dihydrolipoyllysine-residue succinyltransferase] S-succinyldihydrolipoyllysine | intracellular | 2.3.1.61 | AciX8_4853 or AciX8_1054 or AciX8_4851 | -
2-oxoglutarate:ferredoxin oxidoreductase (decarboxylating) | 2 H(+) + CO(2) + 2 reduced ferredoxin + succinyl-CoA(5-) <=> CoA + 2 oxidized ferredoxin + 2-oxoglutarate | intracellular | 1.2.7.3 | AciX8_1054 or AciX8_4851 or AciX8_4853 | -
Isocitrate:NAD+ oxidoreductase (decarboxylating) | NAD(+) + isocitrate(3-) <=> NADH(2-) + CO(2) + 2-oxoglutarate | intracellular | 1.1.1.286, 1.1.1.41 | AciX8_3687 or AciX8_1286 | -
pyruvate:ferredoxin 2-oxidoreductase (CoA-acetylating) | H(+) + CO(2) + reduced ferredoxin + acetyl-CoA(4-) <=> CoA + oxidized ferredoxin + pyruvate | intracellular | 1.2.7.-, 1.2.7.1 | AciX8_1886 or AciX8_4851 | -
ATP:oxaloacetate carboxy-lyase (transphosphorylating;phosphoenolpyruvate-forming) | CO(2) + ADP + phosphoenolpyruvate <=> ATP + oxaloacetate | intracellular | 4.1.1.49 | AciX8_0464 or AciX8_0596 | -
acetyl-CoA:oxaloacetate C-acetyltransferase (thioester-hydrolysing) | H2O + acetyl-CoA(4-) + oxaloacetate <=> H(+) + CoA + citrate | intracellular | 2.3.3.1, 2.3.3.3, 4.1.3.7 | AciX8_2753 or AciX8_3122 | -
citrate hydro-lyase (cis-aconitate-forming) | H2O + cis-aconitate(3-) <=> citrate | intracellular | 4.2.1.3, 4.2.1.4 | AciX8_4469 | -
acetyl-CoA:oxaloacetate C-acetyltransferase [(pro-S)-carboxymethyl-forming, ADP-phosphorylating] | CoA + citrate + ATP <=> acetyl-CoA(4-) + oxaloacetate + ADP + phosphate | intracellular | 2.3.3.8, 4.1.3.6 | AciX8_2753 or AciX8_3122 | -
acetyl-CoA:enzyme N6-(dihydrolipoyl)lysine S-acetyltransferase | dihydrolipoylprotein + acetyl-CoA(4-) <=> CoA + [Dihydrolipoyllysine-residue acetyltransferase] S-acetyldihydrolipoyllysine | intracellular | 2.3.1.12 | AciX8_1886 or AciX8_4851 | -
(S)-malate:NAD+ oxidoreductase | H(+) + NADH(2-) + oxaloacetate <=> NAD(+) + (S)-malate | intracellular | 1.1.1.299, 1.1.1.37, 1.1.1.38 | AciX8_1289 | -
(S)-malate hydro-lyase (fumarate-forming) | H2O + fumarate(2-) <=> (S)-malate | intracellular | 4.2.1.2 | AciX8_0827 | -
enzyme N6-(dihydrolipoyl)lysine:NAD+ oxidoreductase | H(+) + NADH(2-) + Enzyme N6-(lipoyl)lysine <=> dihydrolipoylprotein + NAD(+) | intracellular | 1.8.1.4 | AciX8_4851 or AciX8_1054 or AciX8_4853 or AciX8_1322 or AciX8_1886 | -
Succinate:ubiquinone oxidoreductase | succinate(2-) + Ubiquinone <=> Ubiquinol + fumarate(2-) | intracellular | 1.3.5.1 | AciX8_1299 or AciX8_1302 or AciX8_1303 | -
Isocitrate:NADP+ oxidoreductase | H(+) + oxalatosuccinate(3-) + NADPH <=> NADP(+) + isocitrate(3-) | intracellular | 1.1.1.42 | AciX8_1286 or AciX8_3687 | -
isocitrate hydro-lyase (cis-aconitate-forming) | H2O + cis-aconitate(3-) <=> isocitrate(3-) | intracellular | 4.2.1.3 | AciX8_4469 | -

Subsystem: Citrate cycle (TCA cycle)